Pathway: Carotenoid biosynthesis - Sphingopyxis sp. OPL5
KEGG pathway spog00906
Organism: Sphingopyxis sp. OPL5 (Prokaryotes > Bacteria > Alphaproteobacteria > Sphingopyxis)
Derived from the reference map by orthology, which does not show that the pathway is active here.
Only part of this genome's gene assignments is listed here.
Class: Metabolism > Metabolism of terpenoids and polyketides

[Zeaxanthin biosynthesis, lycopene => beta-carotene => zeaxanthin (module M01045, complete in this genome)]
Step 1: Lycopene <=> gamma-Carotene (R05341, EC 5.5.1.19). Catalysed by lycopene beta-cyclase: crtY (EEB18_007940).
Step 2: gamma-Carotene <=> beta-Carotene (R03824, EC 5.5.1.19). Catalysed by lycopene beta-cyclase: crtY.
Step 3: beta-Carotene => beta-Cryptoxanthin. Reaction R07558.
Step 4: beta-Cryptoxanthin => Zeaxanthin. Reaction R07559.

[Further reactions]
delta-Carotene <=> alpha-Carotene (R06962, EC 5.5.1.19). Catalysed by lycopene beta-cyclase: crtY.
all-trans-Neurosporene <=> beta-Zeacarotene (R04801, EC 5.5.1.19). Catalysed by lycopene beta-cyclase: crtY.
beta-Zeacarotene <=> 7,8-Dihydro-beta-carotene (R07856, EC 5.5.1.19). Catalysed by lycopene beta-cyclase: crtY.

[Modules complete in this genome]
Zeaxanthin biosynthesis, lycopene => beta-carotene => zeaxanthin (M01045)
